A KEGG organism pathway
Organism: Sphingobium fuliginis KK22 (Prokaryotes > Bacteria > Alphaproteobacteria > Sphingobium) (part 3 of 9)
Derived from the reference map by orthology, which does not show that the pathway is active here.

Reaction sequence 24
1) IMP <=> Xanthosine 5'-phosphate. IMP + NAD+ + H2O <=> Xanthosine 5'-phosphate + NADH + H+ (R01130, EC 1.1.1.205). Catalysed by IMP dehydrogenase: guaB (H5V43_01205).
2) Xanthosine 5'-phosphate <=> GMP. ATP + Xanthosine 5'-phosphate + Ammonia <=> AMP + Diphosphate + GMP (R01230, EC 6.3.5.2). Catalysed by GMP synthase (glutamine-hydrolysing): H5V43_11915, guaA (H5V43_12485). Alternatively: ATP + Xanthosine 5'-phosphate + L-Glutamine + H2O <=> AMP + Diphosphate + GMP + L-Glutamate (R01231, EC 6.3.5.2). Catalysed by GMP synthase (glutamine-hydrolysing): H5V43_11915, guaA.
3) GMP <=> GDP. ATP + GMP <=> ADP + GDP (R00332, EC 2.7.4.8). Catalysed by guanylate kinase: gmk (H5V43_02630).
4) GDP <=> GTP. ATP + GDP <=> ADP + GTP (R00330, EC 2.7.4.6). Catalysed by nucleoside-diphosphate kinase: ndk.

Reaction sequence 25
1) UMP <=> UDP. ATP + UMP <=> ADP + UDP (R00158, EC 2.7.4.22). Catalysed by uridylate kinase: H5V43_02020.
2) UDP <=> UTP. ATP + UDP <=> ADP + UTP (R00156, EC 2.7.4.6). Catalysed by nucleoside-diphosphate kinase: ndk.
3) UTP <=> CTP. ATP + UTP + Ammonia <=> ADP + Orthophosphate + CTP (R00571, EC 6.3.4.2). Catalysed by CTP synthase: H5V43_03055. Alternatively: ATP + UTP + L-Glutamine + H2O <=> ADP + Orthophosphate + CTP + L-Glutamate (R00573, EC 6.3.4.2). Catalysed by CTP synthase: H5V43_03055.
4) CTP <=> CDP. ATP + CDP <=> ADP + CTP (R00570, EC 2.7.4.6). Catalysed by nucleoside-diphosphate kinase: ndk.

Reaction sequence 26
1) D-Glucuronate <=> D-Fructuronate (R01482, EC 5.3.1.12). Catalysed by glucuronate isomerase: uxaC (H5V43_17945).
2) D-Fructuronate <=> D-Mannonate. D-Mannonate + NAD+ <=> D-Fructuronate + NADH + H+ (R02454, EC 1.1.1.57). Catalysed by fructuronate reductase: H5V43_17950.
3) D-Mannonate <=> 2-Dehydro-3-deoxy-D-gluconate. D-Mannonate <=> 2-Dehydro-3-deoxy-D-gluconate + H2O (R05606, EC 4.2.1.8). Catalysed by mannonate dehydratase: H5V43_17935.
4) 2-Dehydro-3-deoxy-D-gluconate <=> 2-Dehydro-3-deoxy-6-phospho-D-gluconate. ATP + 2-Dehydro-3-deoxy-D-gluconate <=> ADP + 2-Dehydro-3-deoxy-6-phospho-D-gluconate (R01541, EC 2.7.1.45). Catalysed by 2-dehydro-3-deoxygluconokinase: H5V43_07020.
5) 2-Dehydro-3-deoxy-6-phospho-D-gluconate <=> Pyruvate + D-Glyceraldehyde 3-phosphate. 2-Dehydro-3-deoxy-6-phospho-D-gluconate <=> D-Glyceraldehyde 3-phosphate + Pyruvate (R05605, EC 4.1.2.14). Catalysed by 2-dehydro-3-deoxyphosphogluconate aldolase / (4S)-4-hydroxy-2-oxoglutarate aldolase: eda (H5V43_06930).

Reaction sequence 27
1) L-Histidine <=> Urocanate. L-Histidine <=> Urocanate + Ammonia (R01168, EC 4.3.1.3). Catalysed by histidine ammonia-lyase: hutH (H5V43_16545).
2) Urocanate <=> 4-Imidazolone-5-propanoate. 4-Imidazolone-5-propanoate <=> Urocanate + H2O (R02914, EC 4.2.1.49). Catalysed by urocanate hydratase: H5V43_16535.
3) 4-Imidazolone-5-propanoate <=> N-Formimino-L-glutamate. 4-Imidazolone-5-propanoate + H2O <=> N-Formimino-L-glutamate (R02288, EC 3.5.2.7). Catalysed by imidazolonepropionase: H5V43_16550.
4) N-Formimino-L-glutamate <=> N-Formyl-L-glutamate. N-Formimino-L-glutamate + H2O <=> N-Formyl-L-glutamate + Ammonia (R02286, EC 3.5.3.13). Catalysed by formimidoylglutamate deiminase: H5V43_16555.
5) N-Formyl-L-glutamate <=> L-Glutamate. N-Formyl-L-glutamate + H2O <=> Formate + L-Glutamate (R00525, EC 3.5.1.68). Catalysed by N-formylglutamate deformylase: hutG (H5V43_16540).

Reaction sequence 28
1) D-Fructose 6-phosphate + D-Glyceraldehyde 3-phosphate <=> D-Erythrose 4-phosphate + D-Xylulose 5-phosphate (R01067, EC 2.2.1.1). Catalysed by transketolase: tkt (H5V43_07545).
2) D-Erythrose 4-phosphate + D-Fructose 6-phosphate <=> Sedoheptulose 7-phosphate + D-Glyceraldehyde 3-phosphate. Sedoheptulose 7-phosphate + D-Glyceraldehyde 3-phosphate <=> D-Erythrose 4-phosphate + D-Fructose 6-phosphate (R08575, EC 2.2.1.2). Catalysed by transaldolase: fsa (H5V43_01665).
3) Sedoheptulose 7-phosphate + D-Glyceraldehyde 3-phosphate <=> D-Ribose 5-phosphate + D-Xylulose 5-phosphate (R01641, EC 2.2.1.1). Catalysed by transketolase: tkt.
4) D-Xylulose 5-phosphate <=> D-Ribulose 5-phosphate. D-Ribulose 5-phosphate <=> D-Xylulose 5-phosphate (R01529, EC 5.1.3.1). Catalysed by ribulose-phosphate 3-epimerase: H5V43_13050.
5) D-Ribulose 5-phosphate <=> D-Ribose 5-phosphate. D-Ribose 5-phosphate <=> D-Ribulose 5-phosphate (R01056, EC 5.3.1.6). Catalysed by ribose 5-phosphate isomerase B: rpiB (H5V43_05220).

Reaction sequence 29
1) Pantothenate <=> D-4'-Phosphopantothenate. ATP + Pantothenate <=> ADP + D-4'-Phosphopantothenate (R03018, EC 2.7.1.33). Catalysed by type III pantothenate kinase: H5V43_07420.
2) D-4'-Phosphopantothenate <=> (R)-4'-Phosphopantothenoyl-L-cysteine. CTP + D-4'-Phosphopantothenate + L-Cysteine <=> CMP + Diphosphate + (R)-4'-Phosphopantothenoyl-L-cysteine (R04231, EC 6.3.2.5). Catalysed by phosphopantothenoylcysteine decarboxylase / phosphopantothenate---cysteine ligase: coaBC (H5V43_10715).
3) (R)-4'-Phosphopantothenoyl-L-cysteine <=> Pantetheine 4'-phosphate. (R)-4'-Phosphopantothenoyl-L-cysteine <=> Pantetheine 4'-phosphate + CO2 (R03269, EC 4.1.1.36). Catalysed by phosphopantothenoylcysteine decarboxylase / phosphopantothenate---cysteine ligase: coaBC.
4) Pantetheine 4'-phosphate <=> Dephospho-CoA. ATP + Pantetheine 4'-phosphate <=> Diphosphate + Dephospho-CoA (R03035, EC 2.7.7.3). Catalysed by pantetheine-phosphate adenylyltransferase: coaD (H5V43_14940).
5) Dephospho-CoA <=> CoA. ATP + Dephospho-CoA <=> ADP + CoA (R00130, EC 2.7.1.24). Catalysed by dephospho-CoA kinase: H5V43_13755.

Reaction sequence 30
1) Pimeloyl-[acyl-carrier protein] <=> 8-Amino-7-oxononanoate. Pimeloyl-[acyl-carrier protein] + L-Alanine <=> 8-Amino-7-oxononanoate + Acyl-carrier protein + CO2 (R10124, EC 2.3.1.47). Catalysed by 8-amino-7-oxononanoate synthase: H5V43_12910.
2) New starting compound: Pimeloyl-CoA <=> 8-Amino-7-oxononanoate. Pimeloyl-CoA + L-Alanine <=> 8-Amino-7-oxononanoate + CoA + CO2 (R03210, EC 2.3.1.47). Catalysed by 8-amino-7-oxononanoate synthase: H5V43_12910.
3) 8-Amino-7-oxononanoate <=> 7,8-Diaminononanoate. S-Adenosyl-L-methionine + 8-Amino-7-oxononanoate <=> S-Adenosyl-4-methylthio-2-oxobutanoate + 7,8-Diaminononanoate (R03231, EC 2.6.1.62). Catalysed by adenosylmethionine---8-amino-7-oxononanoate aminotransferase: H5V43_12890.
4) 7,8-Diaminononanoate <=> Dethiobiotin. ATP + 7,8-Diaminononanoate + CO2 <=> ADP + Orthophosphate + Dethiobiotin (R03182, EC 6.3.3.3). Catalysed by dethiobiotin synthetase: bioD (H5V43_12905).
5) Dethiobiotin <=> Biotin. Dethiobiotin + Sulfur donor + 2 S-Adenosyl-L-methionine + 2 e- + 2 H+ <=> Biotin + 2 L-Methionine + 2 5'-Deoxyadenosine (R01078, EC 2.8.1.6). Catalysed by biotin synthase: bioB (H5V43_05855).

Reaction sequence 31
1) D-Glucose 1-phosphate <=> UDP-glucose. UTP + D-Glucose 1-phosphate <=> Diphosphate + UDP-glucose (R00289, EC 2.7.7.9). Catalysed by UTP--glucose-1-phosphate uridylyltransferase: H5V43_12545.
2) UDP-glucose <=> Amylose. UDP-glucose + Amylose <=> UDP + Amylose (R00292, EC 2.4.1.11). Catalysed by glycogen synthase: H5V43_15935.
3) From the substrate of step 1: D-Glucose 1-phosphate <=> ADP-glucose. Reaction R00948 (glgC), as in step 1 of reaction sequence 20.
4) ADP-glucose <=> Amylose. Reaction R02421 (glgA), as in step 2 of reaction sequence 20.
5) Amylose <=> Starch. Reaction R02110 (glgB), as in step 3 of reaction sequence 20.

Reaction sequence 32
1) GTP <=> (8S)-3',8-Cyclo-7,8-dihydroguanosine 5'-triphosphate. GTP + S-Adenosyl-L-methionine + Reduced acceptor <=> (8S)-3',8-Cyclo-7,8-dihydroguanosine 5'-triphosphate + 5'-Deoxyadenosine + L-Methionine + Acceptor (R09394, EC 4.1.99.22). Catalysed by GTP 3',8-cyclase: moaA (H5V43_04665).
2) (8S)-3',8-Cyclo-7,8-dihydroguanosine 5'-triphosphate <=> Precursor Z. (8S)-3',8-Cyclo-7,8-dihydroguanosine 5'-triphosphate + H2O <=> Precursor Z + Diphosphate (R11372, EC 4.6.1.17). Catalysed by cyclic pyranopterin monophosphate synthase: moaC (H5V43_02330).
3) Precursor Z <=> Molybdopterin. Precursor Z + 2 Thiocarboxy-[sulfur-carrier protein] <=> Molybdopterin + 2 Sulfur-carrier protein (R09395, EC 2.8.1.12). Catalysed by molybdopterin synthase catalytic subunit: H5V43_07065.
4) Molybdopterin <=> Adenylated molybdopterin. ATP + Molybdopterin <=> Diphosphate + Adenylated molybdopterin (R09726, EC 2.7.7.75). Catalysed by molybdopterin adenylyltransferase: moaB (H5V43_06035).
5) Adenylated molybdopterin <=> Molybdoenzyme molybdenum cofactor. Adenylated molybdopterin + Molybdate <=> Molybdoenzyme molybdenum cofactor + AMP + H2O (R09735, EC 2.10.1.1). Catalysed by molybdopterin molybdotransferase: H5V43_02325.

Reaction sequence 33
1) IMP <=> N6-(1,2-Dicarboxyethyl)-AMP. GTP + IMP + L-Aspartate <=> GDP + Orthophosphate + N6-(1,2-Dicarboxyethyl)-AMP (R01135, EC 6.3.4.4). Catalysed by adenylosuccinate synthase: H5V43_12750.
2) N6-(1,2-Dicarboxyethyl)-AMP <=> AMP. N6-(1,2-Dicarboxyethyl)-AMP <=> Fumarate + AMP (R01083, EC 4.3.2.2). Catalysed by adenylosuccinate lyase: H5V43_07660.
3) AMP <=> ADP. ATP + AMP <=> 2 ADP (R00127, EC 2.7.4.3). Catalysed by adenylate kinase: H5V43_12175.
4) ADP <=> ATP. ATP + NDP <=> ADP + Nucleoside triphosphate (R00331, EC 2.7.4.6). Catalysed by nucleoside-diphosphate kinase: ndk.

Reaction sequence 34
1) beta-D-Glucose 6-phosphate <=> D-Glucono-1,5-lactone 6-phosphate. beta-D-Glucose 6-phosphate + NADP+ <=> D-Glucono-1,5-lactone 6-phosphate + NADPH + H+ (R02736, EC 1.1.1.363, 1.1.1.49). Catalysed by glucose-6-phosphate 1-dehydrogenase: zwf (H5V43_06915).
2) D-Glucono-1,5-lactone 6-phosphate <=> 6-Phospho-D-gluconate. D-Glucono-1,5-lactone 6-phosphate + H2O <=> 6-Phospho-D-gluconate (R02035, EC 3.1.1.31). Catalysed by 6-phosphogluconolactonase: pgl (H5V43_06835).
3) 6-Phospho-D-gluconate <=> 2-Dehydro-3-deoxy-6-phospho-D-gluconate. 6-Phospho-D-gluconate <=> 2-Dehydro-3-deoxy-6-phospho-D-gluconate + H2O (R02036, EC 4.2.1.12). Catalysed by phosphogluconate dehydratase: H5V43_06920.
4) 2-Dehydro-3-deoxy-6-phospho-D-gluconate <=> D-Glyceraldehyde 3-phosphate + Pyruvate. Reaction R05605 (eda), as in step 5 of reaction sequence 26.

Reaction sequence 35
1) Glycine + Lipoylprotein <=> [Protein]-S8-aminomethyldihydrolipoyllysine + CO2 (R03425, EC 1.4.4.2). Catalysed by glycine cleavage system P protein (glycine dehydrogenase) subunit 1: gcvPA (H5V43_09985); glycine cleavage system P protein (glycine dehydrogenase) subunit 2: gcvPB (H5V43_09980).
2) [Protein]-S8-aminomethyldihydrolipoyllysine + Tetrahydrofolate <=> Dihydrolipoylprotein + 5,10-Methylenetetrahydrofolate + Ammonia (R04125, EC 2.1.2.10). Catalysed by glycine cleavage system T protein (aminomethyltransferase): gcvT (H5V43_09995).
3) Dihydrolipoylprotein <=> Lipoylprotein. Dihydrolipoylprotein + NAD+ <=> Lipoylprotein + NADH + H+ (R03815, EC 1.8.1.4). Catalysed by dihydrolipoyl dehydrogenase: lpdA.
4) From the substrate of step 2: Glycine + Tetrahydrofolate <=> Ammonia + 5,10-Methylenetetrahydrofolate. Glycine + Tetrahydrofolate + NAD+ <=> 5,10-Methylenetetrahydrofolate + Ammonia + CO2 + NADH + H+ (R01221, EC 1.4.1.27). Catalysed by glycine cleavage system P protein (glycine dehydrogenase) subunit 1: gcvPA; glycine cleavage system P protein (glycine dehydrogenase) subunit 2: gcvPB; dihydrolipoyl dehydrogenase: lpdA; glycine cleavage system T protein (aminomethyltransferase): gcvT; glycine cleavage system H protein: gcvH (H5V43_09990).

Reaction sequence 36
1) Catechol <=> cis,cis-Muconate. Catechol + Oxygen <=> cis,cis-Muconate (R00817, EC 1.13.11.1). Catalysed by catechol 1,2-dioxygenase: H5V43_16730.
2) cis,cis-Muconate <=> (S)-5-Oxo-2,5-dihydrofuran-2-acetate (R06989, EC 5.5.1.1). Catalysed by muconate cycloisomerase: H5V43_16720.
3) (S)-5-Oxo-2,5-dihydrofuran-2-acetate <=> 2-Oxo-2,3-dihydrofuran-5-acetate (R06990, EC 5.3.3.4). Catalysed by muconolactone D-isomerase: catC (H5V43_16725).
4) 2-Oxo-2,3-dihydrofuran-5-acetate <=> 3-Oxoadipate. 2-Oxo-2,3-dihydrofuran-5-acetate + H2O <=> 3-Oxoadipate (R02991, EC 3.1.1.24). Catalysed by 3-oxoadipate enol-lactonase: pcaD (H5V43_16750).

Reaction sequence 37
1) 3-Methyl-2-oxobutanoic acid + Acetyl-CoA <=> alpha-Isopropylmalate. alpha-Isopropylmalate + CoA <=> Acetyl-CoA + 3-Methyl-2-oxobutanoic acid + H2O (R01213, EC 2.3.3.13). Catalysed by 2-isopropylmalate synthase: leuA (H5V43_04880).
2) alpha-Isopropylmalate => (2R,3S)-3-Isopropylmalate. alpha-Isopropylmalate <=> 2-Isopropylmaleate + H2O (R03968, EC 4.2.1.33). Catalysed by 3-isopropylmalate/(R)-2-methylmalate dehydratase large subunit: leuC (H5V43_10225), leuC (H5V43_17315); 3-isopropylmalate/(R)-2-methylmalate dehydratase small subunit: leuD (H5V43_10220), leuD (H5V43_17320). Then: (2R,3S)-3-Isopropylmalate <=> 2-Isopropylmaleate + H2O (R04001, EC 4.2.1.33). Catalysed by 3-isopropylmalate/(R)-2-methylmalate dehydratase large subunit: leuC; 3-isopropylmalate/(R)-2-methylmalate dehydratase small subunit: leuD.
3) (2R,3S)-3-Isopropylmalate <=> 4-Methyl-2-oxopentanoate. (2R,3S)-3-Isopropylmalate + NAD+ <=> (2S)-2-Isopropyl-3-oxosuccinate + NADH + H+ (R04426, EC 1.1.1.85). Catalysed by 3-isopropylmalate dehydrogenase: leuB (H5V43_04335). Then: 4-Methyl-2-oxopentanoate + CO2 <=> (2S)-2-Isopropyl-3-oxosuccinate (R01652). Non-enzymatic.

Reaction sequence 38 (genes listed for only part of it)
1) Acetyl-CoA <=> Malonyl-CoA. ATP + Acetyl-CoA + HCO3- <=> ADP + Orthophosphate + Malonyl-CoA (R00742, EC 6.4.1.2). Catalysed by acetyl-CoA carboxylase, biotin carboxylase subunit: accC (H5V43_15385); acetyl-CoA carboxylase carboxyl transferase subunit alpha: H5V43_02095; acetyl-CoA carboxylase carboxyl transferase subunit beta: H5V43_05425; acetyl-CoA carboxylase biotin carboxyl carrier protein: accB (H5V43_15390).
2) Malonyl-CoA <=> Malonyl-[acyl-carrier protein]. Malonyl-CoA + Acyl-carrier protein <=> CoA + Malonyl-[acyl-carrier protein] (R01626, EC 2.3.1.39). Catalysed by [acyl-carrier-protein] S-malonyltransferase: fabD (H5V43_03005).
3) From the substrate of step 1: Acetyl-CoA <=> Acetyl-[acyl-carrier protein]. Reaction R01624. No gene is listed for this step.
4) Acetyl-[acyl-carrier protein] + Malonyl-[acyl-carrier protein] <=> Acetoacetyl-[acp]. Reaction R04355 (fabF), as in step 1 of reaction sequence 1.
Alternative to steps 3-4: Acetyl-CoA + Malonyl-[acyl-carrier protein] <=> Acetoacetyl-[acp]. Acetyl-CoA + Malonyl-[acyl-carrier protein] <=> Acetoacetyl-[acp] + CoA + CO2 (R10707, EC 2.3.1.180). Catalysed by 3-oxoacyl-[acyl-carrier-protein] synthase III: H5V43_12080.

Reaction sequence 39
1) Octanoyl-[acp] <=> [Lipoyl-carrier protein E2]-N6-octanoyl-L-lysine. Octanoyl-[acp] + Lipoyl-carrier protein E2 <=> [Lipoyl-carrier protein E2]-N6-octanoyl-L-lysine + Acyl-carrier protein (R12427, EC 2.3.1.181). Catalysed by lipoyl(octanoyl) transferase: lipB (H5V43_11530).
2) [Lipoyl-carrier protein E2]-N6-octanoyl-L-lysine <=> Enzyme N6-(dihydrolipoyl)lysine. [Lipoyl-carrier protein E2]-N6-octanoyl-L-lysine + [Fe-S] cluster scaffold protein carrying a [4Fe-4S]2+ cluster + 2 S-Adenosyl-L-methionine + 2 Reduced [2Fe-2S] ferredoxin + 8 H+ <=> Enzyme N6-(dihydrolipoyl)lysine + [Fe-S] cluster scaffold protein + 2 Hydrogen sulfide + 4 Fe2+ + 2 L-Methionine + 2 5'-Deoxyadenosine + 2 Oxidized [2Fe-2S] ferredoxin (R12423, EC 2.8.1.8). Catalysed by lipoyl synthase: lipA (H5V43_05720).
3) From the substrate of step 1: Octanoyl-[acp] <=> [Glycine cleavage system H]-N6-octanoyl-L-lysine. Octanoyl-[acp] + Glycine cleavage system H <=> [Glycine cleavage system H]-N6-octanoyl-L-lysine + Acyl-carrier protein (R12428, EC 2.3.1.181). Catalysed by lipoyl(octanoyl) transferase: lipB.
4) [Glycine cleavage system H]-N6-octanoyl-L-lysine <=> Dihydrolipoylprotein. [Glycine cleavage system H]-N6-octanoyl-L-lysine + [Fe-S] cluster scaffold protein carrying a [4Fe-4S]2+ cluster + 2 S-Adenosyl-L-methionine + 2 Reduced [2Fe-2S] ferredoxin + 8 H+ <=> Dihydrolipoylprotein + [Fe-S] cluster scaffold protein + 2 Hydrogen sulfide + 4 Fe2+ + 2 L-Methionine + 2 5'-Deoxyadenosine + 2 Oxidized [2Fe-2S] ferredoxin (R12424, EC 2.8.1.8). Catalysed by lipoyl synthase: lipA.

Reaction sequence 40
1) Lycopene <=> gamma-Carotene (R05341, EC 5.5.1.19). Catalysed by lycopene beta-cyclase: crtY (H5V43_12660).
2) gamma-Carotene <=> beta-Carotene (R03824, EC 5.5.1.19). Catalysed by lycopene beta-cyclase: crtY.
3) beta-Carotene => beta-Cryptoxanthin. beta-Carotene + 2 Reduced ferredoxin + H+ + Oxygen <=> beta-Cryptoxanthin + 2 Oxidized ferredoxin + H2O (R07558, EC 1.14.15.24). Catalysed by beta-carotene 3-hydroxylase: H5V43_15660.
4) beta-Cryptoxanthin => Zeaxanthin. beta-Cryptoxanthin + 2 Reduced ferredoxin + H+ + Oxygen <=> Zeaxanthin + 2 Oxidized ferredoxin + H2O (R07559, EC 1.14.15.24). Catalysed by beta-carotene 3-hydroxylase: H5V43_15660.

Reaction sequence 41
1) 3-Phospho-D-glycerate <=> 3-Phosphonooxypyruvate. 3-Phospho-D-glycerate + NAD+ <=> 3-Phosphonooxypyruvate + NADH + H+ (R01513, EC 1.1.1.95). Catalysed by D-3-phosphoglycerate dehydrogenase / 2-oxoglutarate reductase: H5V43_12765.
2) 3-Phosphonooxypyruvate <=> O-Phospho-L-serine. O-Phospho-L-serine + 2-Oxoglutarate <=> 3-Phosphonooxypyruvate + L-Glutamate (R04173, EC 2.6.1.52). Catalysed by phosphoserine aminotransferase: H5V43_12770.
3) O-Phospho-L-serine <=> L-Serine. O-Phospho-L-serine + H2O <=> L-Serine + Orthophosphate (R00582, EC 3.1.3.3). Catalysed by phosphoserine phosphatase: serB (H5V43_04915).

Reaction sequence 42
1) L-Glutamate <=> L-Glutamyl 5-phosphate. ATP + L-Glutamate <=> ADP + L-Glutamyl 5-phosphate (R00239, EC 2.7.2.11). Catalysed by glutamate 5-kinase: H5V43_00445.
2) L-Glutamyl 5-phosphate <=> L-Glutamate 5-semialdehyde. L-Glutamate 5-semialdehyde + Orthophosphate + NADP+ <=> L-Glutamyl 5-phosphate + NADPH + H+ (R03313, EC 1.2.1.41). Catalysed by glutamate-5-semialdehyde dehydrogenase: H5V43_14760.
3) L-Glutamate 5-semialdehyde <=> (S)-1-Pyrroline-5-carboxylate. L-Glutamate 5-semialdehyde <=> (S)-1-Pyrroline-5-carboxylate + H2O (R03314). Non-enzymatic.
4) (S)-1-Pyrroline-5-carboxylate <=> L-Proline. L-Proline + NADP+ <=> (S)-1-Pyrroline-5-carboxylate + NADPH + H+ (R01251, EC 1.5.1.2). Catalysed by pyrroline-5-carboxylate reductase: H5V43_01165.

Reaction sequence 43
1) Propanoyl-CoA <=> (S)-Methylmalonyl-CoA. ATP + Propanoyl-CoA + HCO3- <=> ADP + Orthophosphate + (S)-Methylmalonyl-CoA (R01859, EC 6.4.1.3). Catalysed by propionyl-CoA carboxylase alpha subunit: H5V43_05850; propionyl-CoA carboxylase beta subunit: H5V43_05870.
2) (S)-Methylmalonyl-CoA <=> (R)-Methylmalonyl-CoA. (R)-Methylmalonyl-CoA <=> (S)-Methylmalonyl-CoA (R02765, EC 5.1.99.1). Catalysed by methylmalonyl-CoA/ethylmalonyl-CoA epimerase: mce (H5V43_05865).
3) (R)-Methylmalonyl-CoA <=> Succinyl-CoA (R00833, EC 5.4.99.2). Catalysed by methylmalonyl-CoA mutase: scpA (H5V43_05860).

Reaction sequence 44
1) alpha-D-Glucose <=> alpha-D-Glucose 6-phosphate. ATP + alpha-D-Glucose <=> ADP + alpha-D-Glucose 6-phosphate (R01786, EC 2.7.1.2). Catalysed by glucokinase: glk (H5V43_06925).
2) alpha-D-Glucose 6-phosphate <=> D-Glucose 1-phosphate. D-Glucose 1-phosphate <=> alpha-D-Glucose 6-phosphate (R00959, EC 5.4.2.2). Catalysed by phosphoglucomutase: H5V43_06275.
3) D-Glucose 1-phosphate <=> UDP-glucose. Reaction R00289 (H5V43_12545), as in step 1 of reaction sequence 31.

Reaction sequence 45
1) Nitrate <=> Nitrite. Nitrite + Acceptor + H2O <=> Nitrate + Reduced acceptor (R00798, EC 1.7.99.-). Catalysed by assimilatory nitrate reductase catalytic subunit: H5V43_10365, H5V43_15465.
2) Nitrite <=> Ammonia. Ammonia + 3 NAD+ + 2 H2O <=> Nitrite + 3 NADH + 3 H+ (R00787, EC 1.7.1.4). Catalysed by nitrite reductase [NAD(P)H] small subunit: nirD (H5V43_10370); nitrite reductase [NAD(P)H] large subunit: H5V43_10375. Alternatively: Ammonia + 3 NADP+ + 2 H2O <=> Nitrite + 3 NADPH + 3 H+ (R00789, EC 1.7.1.4). Catalysed by nitrite reductase [NAD(P)H] small subunit: nirD; nitrite reductase [NAD(P)H] large subunit: H5V43_10375.

Reaction sequence 46
1) Phosphatidylethanolamine <=> Phosphatidyl-N-methylethanolamine. S-Adenosyl-L-methionine + Phosphatidylethanolamine <=> S-Adenosyl-L-homocysteine + Phosphatidyl-N-methylethanolamine (R02056, EC 2.1.1.17). Catalysed by phosphatidylethanolamine/phosphatidyl-N-methylethanolamine N-methyltransferase: H5V43_06765.
2) Phosphatidyl-N-methylethanolamine <=> Phosphatidyl-N-dimethylethanolamine. S-Adenosyl-L-methionine + Phosphatidyl-N-methylethanolamine <=> S-Adenosyl-L-homocysteine + Phosphatidyl-N-dimethylethanolamine (R03424, EC 2.1.1.71). Catalysed by phosphatidylethanolamine/phosphatidyl-N-methylethanolamine N-methyltransferase: H5V43_06765.
3) Phosphatidyl-N-dimethylethanolamine <=> Phosphatidylcholine. S-Adenosyl-L-methionine + Phosphatidyl-N-dimethylethanolamine <=> S-Adenosyl-L-homocysteine + Phosphatidylcholine (R01320, EC 2.1.1.71). Catalysed by phosphatidylethanolamine/phosphatidyl-N-methylethanolamine N-methyltransferase: H5V43_06765.

Reaction sequence 47
1) Phosphatidate <=> CDP-diacylglycerol. CTP + Phosphatidate <=> Diphosphate + CDP-diacylglycerol (R01799, EC 2.7.7.41). Catalysed by phosphatidate cytidylyltransferase: H5V43_02035.
2) CDP-diacylglycerol <=> Phosphatidylserine. CDP-diacylglycerol + L-Serine <=> CMP + Phosphatidylserine (R01800, EC 2.7.8.8). Catalysed by CDP-diacylglycerol---serine O-phosphatidyltransferase: H5V43_02000.
3) Phosphatidylserine <=> Phosphatidylethanolamine. Phosphatidylserine <=> Phosphatidylethanolamine + CO2 (R02055, EC 4.1.1.65). Catalysed by phosphatidylserine decarboxylase: H5V43_01995.

Reaction sequence 48
1) Carbamoyl phosphate + L-Ornithine <=> L-Citrulline. Carbamoyl phosphate + L-Ornithine <=> Orthophosphate + L-Citrulline (R01398, EC 2.1.3.3). Catalysed by ornithine carbamoyltransferase: argF (H5V43_11565).
2) L-Citrulline + L-Aspartate <=> N-(L-Arginino)succinate. ATP + L-Citrulline + L-Aspartate <=> AMP + Diphosphate + N-(L-Arginino)succinate (R01954, EC 6.3.4.5). Catalysed by argininosuccinate synthase: H5V43_11810.
3) N-(L-Arginino)succinate <=> L-Arginine + Fumarate. N-(L-Arginino)succinate <=> Fumarate + L-Arginine (R01086, EC 4.3.2.1). Catalysed by argininosuccinate lyase: argH (H5V43_10445).

Reaction sequence 49
1) D-Fructose 6-phosphate <=> D-Mannose 6-phosphate. D-Mannose 6-phosphate <=> D-Fructose 6-phosphate (R00772, EC 5.3.1.8). Catalysed by mannose-6-phosphate isomerase: H5V43_11480; mannose-1-phosphate guanylyltransferase / mannose-6-phosphate isomerase: H5V43_15365.
2) D-Mannose 6-phosphate <=> D-Mannose 1-phosphate (R01818, EC 5.4.2.8). Catalysed by phosphomannomutase: H5V43_11435, H5V43_13800.
3) D-Mannose 1-phosphate <=> GDP-mannose. GTP + D-Mannose 1-phosphate <=> Diphosphate + GDP-mannose (R00885, EC 2.7.7.13). Catalysed by mannose-1-phosphate guanylyltransferase: H5V43_11440; mannose-1-phosphate guanylyltransferase / mannose-6-phosphate isomerase: H5V43_15365.

Reaction sequence 50
1) GDP-mannose <=> GDP-4-dehydro-6-deoxy-D-mannose. GDP-mannose <=> GDP-4-dehydro-6-deoxy-D-mannose + H2O (R00888, EC 4.2.1.47). Catalysed by GDPmannose 4,6-dehydratase: gmd (H5V43_11350).
2) GDP-4-dehydro-6-deoxy-D-mannose <=> GDP-6-deoxy-D-talose. GDP-6-deoxy-D-talose + NAD+ <=> GDP-4-dehydro-6-deoxy-D-mannose + NADH + H+ (R03396, EC 1.1.1.135). Catalysed by GDP-6-deoxy-D-talose 4-dehydrogenase: H5V43_11355. Alternatively: GDP-6-deoxy-D-talose + NADP+ <=> GDP-4-dehydro-6-deoxy-D-mannose + NADPH + H+ (R03398, EC 1.1.1.135). Catalysed by GDP-6-deoxy-D-talose 4-dehydrogenase: H5V43_11355.

Reaction sequence 51
1) L-Serine <=> O-Acetyl-L-serine. L-Serine + Acetyl-CoA <=> O-Acetyl-L-serine + CoA (R00586, EC 2.3.1.30). Catalysed by serine O-acetyltransferase: H5V43_01120, H5V43_07050.
2) O-Acetyl-L-serine + Hydrogen sulfide <=> L-Cysteine. O-Acetyl-L-serine + Hydrogen sulfide <=> L-Cysteine + Acetate (R00897, EC 2.5.1.47). Catalysed by cysteine synthase: cysK (H5V43_00205), H5V43_10110.

Reaction sequence 52
1) L-Glutamate <=> gamma-L-Glutamyl-L-cysteine. ATP + L-Glutamate + L-Cysteine <=> ADP + Orthophosphate + gamma-L-Glutamyl-L-cysteine (R00894, EC 6.3.2.2). Catalysed by glutamate---cysteine ligase: H5V43_14370.
2) gamma-L-Glutamyl-L-cysteine <=> Glutathione. ATP + gamma-L-Glutamyl-L-cysteine + Glycine <=> ADP + Orthophosphate + Glutathione (R00497, EC 6.3.2.3). Catalysed by glutathione synthase: gshB (H5V43_10310).

Reaction sequence 53
1) Benzene <=> Phenol. Benzene + Oxygen + NADH + H+ <=> Phenol + NAD+ + H2O (R10042, EC 1.14.13.244). Catalysed by phenol/toluene 2-monooxygenase (NADH) P3/A3: H5V43_20585; phenol/toluene 2-monooxygenase (NADH) P1/A1: H5V43_20595; phenol/toluene 2-monooxygenase (NADH) P2/A2: H5V43_20590; phenol/toluene 2-monooxygenase (NADH) P4/A4: H5V43_20580; phenol/toluene 2-monooxygenase (NADH) P5/A5: H5V43_20575; phenol/toluene 2-monooxygenase (NADH) P0/A0: H5V43_20600.
2) Phenol <=> Catechol. Phenol + Oxygen + NADH + H+ <=> Catechol + NAD+ + H2O (R10043, EC 1.14.13.244). Catalysed by phenol/toluene 2-monooxygenase (NADH) P3/A3: H5V43_20585; phenol/toluene 2-monooxygenase (NADH) P1/A1: H5V43_20595; phenol/toluene 2-monooxygenase (NADH) P2/A2: H5V43_20590; phenol/toluene 2-monooxygenase (NADH) P4/A4: H5V43_20580; phenol/toluene 2-monooxygenase (NADH) P5/A5: H5V43_20575; phenol/toluene 2-monooxygenase (NADH) P0/A0: H5V43_20600.

Reaction sequence 54
1) Acetyl-CoA <=> Acetyl phosphate. Acetyl-CoA + Orthophosphate <=> CoA + Acetyl phosphate (R00230, EC 2.3.1.8). Catalysed by phosphate acetyltransferase: H5V43_22940.
2) Acetyl phosphate <=> Acetate. ATP + Acetate <=> ADP + Acetyl phosphate (R00315, EC 2.7.2.1). Catalysed by acetate kinase: H5V43_22945.

Reaction sequence 55
1) (S)-Malate <=> Pyruvate + CO2. (S)-Malate + NADP+ <=> Pyruvate + CO2 + NADPH + H+ (R00216, EC 1.1.1.40). Catalysed by malate dehydrogenase (oxaloacetate-decarboxylating)(NADP+): H5V43_05310, H5V43_13870.
2) Pyruvate <=> Phosphoenolpyruvate. ATP + Pyruvate + Orthophosphate <=> AMP + Phosphoenolpyruvate + Diphosphate (R00206, EC 2.7.9.1). Catalysed by pyruvate, orthophosphate dikinase: H5V43_06240, H5V43_22610.

Reaction sequence 56
1) Starch <=> D-Glucose 1-phosphate. Starch + Orthophosphate <=> Amylose + D-Glucose 1-phosphate (R02111, EC 2.4.1.1). Catalysed by glycogen phosphorylase: H5V43_05010; 4-alpha-glucanotransferase: malQ (H5V43_18405); glycogen debranching enzyme: glgX (H5V43_05030).
2) D-Glucose 1-phosphate <=> D-Glucose 6-phosphate (R08639, EC 5.4.2.2). Catalysed by phosphoglucomutase: H5V43_06275.

Reaction sequence 57
1) L-Proline <=> (S)-1-Pyrroline-5-carboxylate. L-Proline + Quinone <=> (S)-1-Pyrroline-5-carboxylate + Hydroquinone (R01253, EC 1.5.5.2). Catalysed by RHH-type transcriptional regulator, proline utilization regulon repressor / proline dehydrogenase / delta 1-pyrroline-5-carboxylate dehydrogenase: putA (H5V43_17045).
2) (S)-1-Pyrroline-5-carboxylate <=> L-Glutamate 5-semialdehyde. L-Glutamate 5-semialdehyde <=> (S)-1-Pyrroline-5-carboxylate + H2O (R03314). Non-enzymatic.
3) L-Glutamate 5-semialdehyde <=> L-Glutamate. L-Glutamate 5-semialdehyde + NADP+ + H2O <=> L-Glutamate + NADPH + H+ (R13148, EC 1.2.1.88). Catalysed by RHH-type transcriptional regulator, proline utilization regulon repressor / proline dehydrogenase / delta 1-pyrroline-5-carboxylate dehydrogenase: putA.

Reaction sequence 58
1) UDP-glucose <=> UDP-glucuronate. UDP-glucose + H2O + 2 NAD+ <=> UDP-glucuronate + 2 NADH + 2 H+ (R00286, EC 1.1.1.22). Catalysed by UDPglucose 6-dehydrogenase: H5V43_04420, H5V43_06445.
2) UDP-glucuronate <=> UDP-D-galacturonate (R01385, EC 5.1.3.6). Catalysed by UDP-glucuronate 4-epimerase: H5V43_11905.

Reaction sequence 59
1) UDP-N-acetyl-alpha-D-glucosamine <=> UDP-N-acetyl-D-mannosamine (R00420, EC 5.1.3.14). Catalysed by UDP-N-acetylglucosamine 2-epimerase (non-hydrolysing): wecB (H5V43_04425).
2) UDP-N-acetyl-D-mannosamine <=> UDP-N-acetyl-D-mannosaminouronate. UDP-N-acetyl-D-mannosamine + 2 NAD+ + H2O <=> UDP-N-acetyl-D-mannosaminouronate + 2 NADH + 2 H+ (R03317, EC 1.1.1.336). Catalysed by UDP-N-acetyl-D-mannosaminuronic acid dehydrogenase: wecC (H5V43_04430).

Reaction sequence 60
1) UDP-glucose <=> UDP-alpha-D-galactose (R00291, EC 5.1.3.2). Catalysed by UDP-glucose 4-epimerase: galE (H5V43_06825), H5V43_14205.
2) UDP-alpha-D-galactose <=> UDP-alpha-D-galactofuranose (R00505, EC 5.4.99.9). Catalysed by UDP-galactopyranose mutase: glf (H5V43_16460).

Reaction sequence 61 (genes listed for only part of it)
1) CO2 + D-Ribulose 1,5-bisphosphate <=> 3-Phospho-D-glycerate. Reaction R00024. No gene is listed for this step.
2) 3-Phospho-D-glycerate <=> 3-Phospho-D-glyceroyl phosphate. Reaction R01512 (H5V43_07535), as in step 4 of reaction sequence 12.
3) 3-Phospho-D-glyceroyl phosphate <=> D-Glyceraldehyde 3-phosphate. Reaction R01061 (gap), as in step 5 of reaction sequence 12.
4) D-Glyceraldehyde 3-phosphate <=> Glycerone phosphate. Reaction R01015 (H5V43_03045), as in step 6 of reaction sequence 12.
5) D-Glyceraldehyde 3-phosphate + Glycerone phosphate <=> D-Fructose 1,6-bisphosphate. Reaction R01068 (H5V43_07530), as in step 7 of reaction sequence 12.
6) D-Fructose 1,6-bisphosphate <=> D-Fructose 6-phosphate. Reaction R00762 (H5V43_08275, glpX), as in step 8 of reaction sequence 12.
7) D-Fructose 6-phosphate + D-Glyceraldehyde 3-phosphate <=> D-Erythrose 4-phosphate + D-Xylulose 5-phosphate. Reaction R01067 (tkt), as in step 1 of reaction sequence 28.
8) D-Erythrose 4-phosphate + Glycerone phosphate <=> Sedoheptulose 1,7-bisphosphate. Sedoheptulose 1,7-bisphosphate <=> Glycerone phosphate + D-Erythrose 4-phosphate (R01829, EC 4.1.2.13). Catalysed by fructose-bisphosphate aldolase, class I: H5V43_07530.
9) From the product of step 7: D-Erythrose 4-phosphate + D-Fructose 6-phosphate <=> Sedoheptulose 7-phosphate + D-Glyceraldehyde 3-phosphate. Reaction R08575 (fsa), as in step 2 of reaction sequence 28.
10) From the product of step 8: Sedoheptulose 1,7-bisphosphate <=> Sedoheptulose 7-phosphate. Sedoheptulose 1,7-bisphosphate + H2O <=> Sedoheptulose 7-phosphate + Orthophosphate (R01845, EC 3.1.3.11, 3.1.3.37). Catalysed by fructose-1,6-bisphosphatase II / sedoheptulose-1,7-bisphosphatase: glpX.
11) Sedoheptulose 7-phosphate + D-Glyceraldehyde 3-phosphate <=> D-Ribose 5-phosphate + D-Xylulose 5-phosphate. Reaction R01641 (tkt), as in step 3 of reaction sequence 28.
12) D-Ribose 5-phosphate <=> D-Ribulose 5-phosphate. Reaction R01056 (rpiB), as in step 5 of reaction sequence 28.
13) From the product of step 11: D-Xylulose 5-phosphate <=> D-Ribulose 5-phosphate. Reaction R01529 (H5V43_13050), as in step 4 of reaction sequence 28.
14) D-Ribulose 5-phosphate <=> D-Ribulose 1,5-bisphosphate. Reaction R01523. No gene is listed for this step.

Name of this pathway: Metabolic pathways - Sphingobium fuliginis KK22
KEGG pathway sbar01100
